A KEGG organism pathway
Organism: Burkholderia humptydooensis MSMB43 (Prokaryotes > Bacteria > Betaproteobacteria > Burkholderia)
Projected from a reference pathway through KEGG orthologs, so not all of it need apply to this organism.

[Reactions]
* Homogentisate => 4-Maleylacetoacetate. Homogentisate + Oxygen <=> 4-Maleylacetoacetate (R02519, EC 1.13.11.5). Catalysed by homogentisate 1,2-dioxygenase: AQ610_04205.
* 4-Maleylacetoacetate <=> 4-Fumarylacetoacetate (R03181, EC 5.2.1.2). Catalysed by maleylacetoacetate isomerase: AQ610_16200.
* 4-Fumarylacetoacetate => Fumarate + Acetoacetate. Acetoacetate + Fumarate <=> 4-Fumarylacetoacetate + H2O (R01364, EC 3.7.1.2). Catalysed by fumarylacetoacetase: AQ610_04210; fumarylacetoacetate (FAA) hydrolase: AQ610_16740.
* Acrylamide => Acrylic acid. Acrylic acid + Ammonia <=> Acrylamide + H2O (R05551, EC 3.5.1.4). Catalysed by amidase: AQ610_01160, AQ610_13250, AQ610_22525, AQ610_26070, AQ610_26105.
* Phenylacetaldehyde => Phenylacetic acid. Phenylacetaldehyde + NAD+ + H2O <=> Phenylacetic acid + NADH + H+ (R02536, EC 1.2.1.39). Catalysed by phenylacetaldehyde dehydrogenase: AQ610_00155, AQ610_26325.
* 2-Phenylacetamide => Phenylacetic acid. 2-Phenylacetamide + H2O <=> Phenylacetic acid + Ammonia (R02540, EC 3.5.1.4). Catalysed by amidase: AQ610_01160, AQ610_13250, AQ610_22525, AQ610_26070, AQ610_26105.
* Phenylacetonitrile => Phenylacetic acid. Phenylacetonitrile + 2 H2O <=> Phenylacetic acid + Ammonia (R07855, EC 3.5.5.1). Catalysed by nitrilase: AQ610_02075.

Name of this pathway: Styrene degradation - Burkholderia humptydooensis MSMB43
KEGG pathway bud00643
Class: Metabolism > Xenobiotics biodegradation and metabolism
